One subsystem of GramPositive.modeltemplate (Tjmoutinho/Lactobacillus), a genome-scale metabolic model of Lactiplantibacillus plantarum WCFS1: 6 reactions and 7 genes.
The model file names no subsystems; reactions are grouped by the subsystem or pathway that their identifiers have in BiGG, VMH, KEGG or MetaCyc, so a group may be only a fragment of its pathway.

1. sn-Glycerol-3-phosphate:(acceptor) 2-oxidoreductase, EC 1.1.5.3, 1.1.99.5
   FAD + H+ + Glycerol-3-phosphate ⇌ Glycerone-phosphate + FADH2  (cytosol)
   Genes: fig|220668.9.peg.315

2. Acyl-CoA:glycerone-phosphate O-acyltransferase, EC 2.3.1.42
   Glycerone-phosphate + Acyl-CoA ⇌ CoA + Acylglycerone phosphate  (cytosol)
   Genes: 220668_._9_._peg_._2134

3. ethanolamine ammonia-lyase (acetaldehyde-forming), EC 4.3.1.7
   Aminoethanol ⇌ NH3 + Acetaldehyde  (cytosol)
   Genes: 220668_._9_._peg_._2729

4. CTP:ethanolamine-phosphate cytidylyltransferase, EC 2.7.7.14
   CTP + Phosphoethanolamine ⇌ PPi + CDPethanolamine  (cytosol)
   Genes: 220668_._9_._peg_._1288

5. ATP:choline phosphotransferase, EC 2.7.1.32
   ATP + Choline ⇌ ADP + H+ + Phosphocholine  (cytosol)
   Genes: 220668_._9_._peg_._1464

6. CTP:sn-glycerol-3-phosphate cytidylyltransferase, EC 2.7.7.39
   CTP + Glycerol-3-phosphate ⇌ PPi + CDPglycerol  (cytosol)
   Genes: 220668_._9_._peg_._1059 or 220668_._9_._peg_._222

Subsystem: Glycerophospholipid metabolism